B_thetaiotaomicron_VPI5482 (cumbof/muODE): 4-hydroxy-2(1H)-quinolone biosynthesis
Organism: an organism or community that the file does not name
4 reactions and 2 genes.

1. chorismate pyruvate-lyase (amino-accepting; anthranilate-forming), EC 4.1.3.27
   NH3 + Chorismate -> Pyruvate + H+ + H2O + Anthranilate  (cytosol)
   Genes: NC_004663_1_541

2. Anthranilate:CoA ligase (AMP-forming), EC 6.2.1.32
   ATP + CoA + Anthranilate -> AMP + PPi + Anthranilyl-CoA  (cytosol)
   Genes: NC_004663_1_3855

3. Chorismate pyruvate-lyase (amino-accepting), EC 4.1.3.27
   L-Glutamine + Chorismate -> Pyruvate + H+ + L-Glutamate + Anthranilate  (cytosol)
   Genes: NC_004663_1_541

4. N-Methylanthranilate:CoA ligase (AMP-forming), EC 6.2.1.32
   ATP + CoA + N-Methylanthranilate -> AMP + PPi + N-Methylanthraniloyl-CoA  (cytosol)
   Genes: NC_004663_1_3855

Genes: NC_004663_1_3855, NC_004663_1_541